Pathway: Arginine and proline metabolism - Clostridium sp. MF28
KEGG pathway clom00330
Organism: Clostridium sp. MF28 (Prokaryotes > Bacteria > Clostridia > Clostridium)
Genes are placed on KEGG's reference pathway by orthology. The organism may not use every step.
Only part of this genome's gene assignments is listed here.
Class: Metabolism > Amino acid metabolism

## GABA biosynthesis, eukaryotes, putrescine => GABA (module M00135, partly present)
Step 1: Putrescine => N-Acetylputrescine. Reaction R01156.
Step 2: N-Acetylputrescine => N4-Acetylaminobutanal. N-Acetylputrescine + H2O + Oxygen <=> N4-Acetylaminobutanal + Ammonia + Hydrogen peroxide (R04025, EC 1.4.3.4). Catalysed by monoamine oxidase: AXY43_08675.
Step 3: N4-Acetylaminobutanal => 4-Acetamidobutanoate. N4-Acetylaminobutanal + NAD+ + H2O <=> 4-Acetamidobutanoate + NADH + H+ (R05050, EC 1.2.1.3). Catalysed by aldehyde dehydrogenase (NAD+): AXY43_24420.
Step 4: 4-Acetamidobutanoate => 4-Aminobutanoate. Reaction R01987.

## Further reactions
* L-Glutamyl 5-phosphate => L-Glutamate 5-semialdehyde. L-Glutamate 5-semialdehyde + Orthophosphate + NADP+ <=> L-Glutamyl 5-phosphate + NADPH + H+ (R03313, EC 1.2.1.41). Catalysed by glutamate-5-semialdehyde dehydrogenase: proA (AXY43_14310).
* 4-Aminobutyraldehyde => 4-Aminobutanoate. 4-Aminobutyraldehyde + NADP+ + H2O <=> 4-Aminobutanoate + NADPH + H+ (R01986, EC 1.2.1.3). Catalysed by aldehyde dehydrogenase (NAD+): AXY43_24420.
* 4-Aminobutyraldehyde => 4-Aminobutanoate. 4-Aminobutyraldehyde + NAD+ + H2O <=> 4-Aminobutanoate + NADH + H+ (R02549, EC 1.2.1.3). Catalysed by aldehyde dehydrogenase (NAD+): AXY43_24420.
* N1-[(S)-3-amino-3-carboxypropyl]agmatine => N1-(3-Aminopropyl)agmatine. N1-[(S)-3-amino-3-carboxypropyl]agmatine <=> N1-(3-Aminopropyl)agmatine + CO2 (R13284, EC 4.1.1.127). Catalysed by carboxyaminopropylagmatine decarboxylase: AXY43_10210.

## Modules complete in this genome
* Proline biosynthesis, glutamate => proline (M00015)
